Path2Models BMID000000142382: Glutathione metabolism
Organism: Chlamydia trachomatis K/SotonK1
4 reactions and 5 genes.
The model assigns no subsystems; reactions are grouped by the KEGG pathway of their KEGG reaction, so a group may be only a fragment of its pathway. Arrows are two-way because the pipeline did not curate directions.

1. 6-phospho-D-gluconate:NADP+ 2-oxidoreductase (decarboxylating), EC 1.1.1.-, 1.1.1.44
   CO(2) + D-ribulose 5-phosphate(2-) + NADPH <=> 6-phosphonatooxy-D-gluconate + NADP(+)  (intracellular)
   Genes: SOTONK1_00066 or MetaCyc_GJU4_67_MONOMER

2. D-glucose-6-phosphate:NADP+ 1-oxidoreductase, EC 1.1.1.49
   H(+) + 6-O-phosphono-D-glucono-1,5-lactone + NADPH <=> NADP(+) + beta-D-glucose 6-phosphate(2-)  (intracellular)
   Genes: SOTONK1_00190 or MetaCyc_GJU4_194_MONOMER

3. L-cysteinylglycine dipeptidase, EC 3.4.11.1, 3.4.11.2, 3.4.11.23, 3.4.13.-, 3.4.13.18, 3.4.13.3
   H2O + L-cysteinylglycine <=> glycine + L-cysteine zwitterion  (intracellular)
   Genes: SOTONK1_00047

4. R04951, EC 3.4.11.1, 3.4.11.2, 3.4.11.23, 3.4.13.-
   H2O + R-S-Cysteinylglycine <=> S-alkyl-L-cysteine + glycine  (intracellular)
   Genes: SOTONK1_00047